AGORA2 Erysipelotrichaceae nov ERR1022369: Inositol phosphate metabolism
Organism: Erysipelotrichaceae nov ERR1022369
4 reactions and 2 genes.

reaction | equation | compartment | EC | gene rule | PMID
MI1PP: Myo-Inositol 1-Phosphatase | H2O + 1D-myo-inositol 1-phosphate(2-) → myo-inositol + phosphate | cytosol | 3.1.3.25 | ERR1022369.contigs.RAST.CDS.3329 | -
INS2D: inositol 2 dehydrogenase | myo-inositol + NAD+ → 2-Inosose + H+ + NADH | cytosol | 1.1.1.18 | ERR1022369.contigs.RAST.CDS.2194 | -
MI3PP: Myo-Inositol 3-Phosphatase | H2O + 1D-myo-inositol 3-phosphate(2-) → myo-inositol + phosphate | cytosol | 3.1.3.25 | ERR1022369.contigs.RAST.CDS.3329 | -
MI4PP: Myo-Inositol 4-Phosphatase | H2O + 1D-myo-inositol 4-phosphate(2-) → myo-inositol + phosphate | cytosol | 3.1.3.25 | ERR1022369.contigs.RAST.CDS.3329 | -